Cardiolipin Biosynthesis CL(18:2(9Z,12Z)/18:0/22:5(7Z,10Z,13Z,16Z,19Z)/22:5(4Z,7Z,10Z,13Z,16Z)) (SMP0079528, PW080544)

Organism: Bos taurus
Category: Metabolite Pathway / Metabolic
Propagated by homology from SMP0029330

Description
Cardiolipin (CL) is an important component of the inner mitochondrial membrane where it constitutes about 20% of the total lipid composition. It is essential for the optimal function of numerous enzymes that are involved in mitochondrial energy metabolism. (Wikipedia) Cardiolipin biosynthesis occurs mainly in the mitochondria, but there also exists an alternative synthesis route for CDP-diacylglycerol that takes place in the endoplasmic reticulum. This second route may supplement this pathway. All membrane-localized enzymes are coloured dark green in the image. First, dihydroxyacetone phosphate (or glycerone phosphate) from glycolysis is used by the cytosolic enzyme glycerol-3-phosphate dehydrogenase [NAD(+)] to synthesize sn-glycerol 3-phosphate. Second, the mitochondrial outer membrane enzyme glycerol-3-phosphate acyltransferase esterifies an acyl-group to the sn-1 position of sn-glycerol 3-phosphate to form 1-acyl-sn-glycerol 3-phosphate (lysophosphatidic acid or LPA). Third, the enzyme 1-acyl-sn-glycerol-3-phosphate acyltransferase converts LPA into phosphatidic acid (PA or 1,2-diacyl-sn-glycerol 3-phosphate) by esterifying an acyl-group to the sn-2 position of the glycerol backbone. PA is then transferred to the inner mitochondrial membrane to continue cardiolipin synthesis. Fourth, magnesium-dependent phosphatidate cytidylyltransferase catalyzes the conversion of PA into CDP-diacylglycerol. Fifth, CDP-diacylglycerol--glycerol-3-phosphate 3-phosphatidyltransferase synthesizes phosphatidylglycerophosphate (PGP). Sixth, phosphatidylglycerophosphatase and protein-tyrosine phosphatase dephosphorylates PGP to form phosphatidylglycerol (PG). Last, cardiolipin synthase catalyzes the synthesis of cardiolipin by transferring a phosphatidyl group from a second CDP-diacylglycerol to PG. It requires a divalent metal cation cofactor.

Proteins
Glycerol-3-phosphate dehydrogenase [NAD(+)], cytoplasmic (GPD1, Q5EA88); Phosphatidate cytidylyltransferase 2 (CDS2, A0JNC1); Dihydroxyacetone phosphate acyltransferase (GNPAT, A4IF87); CDP-diacylglycerol--glycerol-3-phosphate 3-phosphatidyltransferase, mitochondrial (PGS1, Q2KJ28); CRLS1 protein (CRLS1, A5PJS7); Protein tyrosine phosphatase, mitochondrial 1 (PTPMT1, Q2NKZ7); 1-acyl-sn-glycerol-3-phosphate acyltransferase delta (AGPAT4, Q5E9R2)

Metabolites
CDP-DG(18:2(9Z,12Z)/18:0); CDP-DG(22:5(7Z,10Z,13Z,16Z,19Z)/22:5(4Z,7Z,10Z,13Z,16Z)); CL(18:2(9Z,12Z)/18:0/22:5(7Z,10Z,13Z,16Z,19Z)/22:5(4Z,7Z,10Z,13Z,16Z)); Coenzyme A; Cytidine monophosphate; Cytidine triphosphate; Dihydroxyacetone phosphate; Glycerol 3-phosphate; Hydrogen Ion; LPA(18:2(9Z,12Z)/0:0); Linoleoyl-CoA; NAD; NADH; PA(18:2(9Z,12Z)/18:0); PG(18:2(9Z,12Z)/18:0); PGP(18:2(9Z,12Z)/18:0); Phosphate; Pyrophosphate; Stearoyl-CoA; Water

Reactions and transport
1. NADH + Dihydroxyacetone phosphate + Hydrogen Ion => NAD + Glycerol 3-phosphate; catalyst: Glycerol-3-phosphate dehydrogenase [NAD(+)], cytoplasmic (GPD1)
2. Linoleoyl-CoA + Glycerol 3-phosphate => Coenzyme A + LPA(18:2(9Z,12Z)/0:0); catalyst: Dihydroxyacetone phosphate acyltransferase (GNPAT)
3. Stearoyl-CoA + LPA(18:2(9Z,12Z)/0:0) => Coenzyme A + PA(18:2(9Z,12Z)/18:0); catalyst: 1-acyl-sn-glycerol-3-phosphate acyltransferase delta (AGPAT4)
4. Transport: PA(18:2(9Z,12Z)/18:0) [Mitochondrial Outer Membrane] => PA(18:2(9Z,12Z)/18:0) [Mitochondrial Inner Membrane]
5. Cytidine triphosphate + PA(18:2(9Z,12Z)/18:0) => CDP-DG(18:2(9Z,12Z)/18:0) + Pyrophosphate; catalyst: Phosphatidate cytidylyltransferase 2 (CDS2); EC 2.7.7.41
6. CDP-DG(18:2(9Z,12Z)/18:0) + Glycerol 3-phosphate => Cytidine monophosphate + PGP(18:2(9Z,12Z)/18:0); catalyst: CDP-diacylglycerol--glycerol-3-phosphate 3-phosphatidyltransferase, mitochondrial (PGS1); EC 2.7.8.5
7. Water + PGP(18:2(9Z,12Z)/18:0) => PG(18:2(9Z,12Z)/18:0) + Phosphate; catalyst: Protein tyrosine phosphatase, mitochondrial 1 (PTPMT1)
8. PG(18:2(9Z,12Z)/18:0) + CDP-DG(22:5(7Z,10Z,13Z,16Z,19Z)/22:5(4Z,7Z,10Z,13Z,16Z)) => Cytidine monophosphate + CL(18:2(9Z,12Z)/18:0/22:5(7Z,10Z,13Z,16Z,19Z)/22:5(4Z,7Z,10Z,13Z,16Z)); catalyst: CRLS1 protein (CRLS1)

Linked pathways
Glycolysis via Dihydroxyacetone phosphate

References
PMID 22409430, PMID 16305752, PMID 19393038